A KEGG organism pathway
Organism: Salmonella enterica subsp. enterica serovar Thompson (Prokaryotes > Bacteria > Enterobacteria > Salmonella) (part 2 of 10)
Derived from the reference map by orthology, which does not show that the pathway is active here.

## Reaction sequence 6
2) Citrate <=> Isocitrate. Citrate <=> cis-Aconitate + H2O (R01325, EC 4.2.1.3). Catalysed by aconitate hydratase 2 / 2-methylisocitrate dehydratase: IA1_00810; aconitate hydratase A / 2-methylisocitrate dehydratase: IA1_08490. Then: Isocitrate <=> cis-Aconitate + H2O (R01900, EC 4.2.1.3). Catalysed by aconitate hydratase 2 / 2-methylisocitrate dehydratase: IA1_00810; aconitate hydratase A / 2-methylisocitrate dehydratase: IA1_08490. Alternatively: Citrate <=> Isocitrate (R01324, EC 4.2.1.3). Catalysed by aconitate hydratase 2 / 2-methylisocitrate dehydratase: IA1_00810; aconitate hydratase A / 2-methylisocitrate dehydratase: IA1_08490.
3) Isocitrate <=> 2-Oxoglutarate. Isocitrate + NADP+ <=> Oxalosuccinate + NADPH + H+ (R01899, EC 1.1.1.42). Catalysed by isocitrate dehydrogenase: IA1_06110. Then: Oxalosuccinate <=> 2-Oxoglutarate + CO2 (R00268, EC 1.1.1.42). Catalysed by isocitrate dehydrogenase: IA1_06110. Alternatively: Isocitrate + NADP+ <=> 2-Oxoglutarate + CO2 + NADPH + H+ (R00267, EC 1.1.1.42). Catalysed by isocitrate dehydrogenase: IA1_06110.
4) 2-Oxoglutarate + Enzyme N6-(lipoyl)lysine => [Dihydrolipoyllysine-residue succinyltransferase] S-succinyldihydrolipoyllysine. 2-Oxoglutarate + Thiamin diphosphate <=> 3-Carboxy-1-hydroxypropyl-ThPP + CO2 (R00621, EC 1.2.4.2). Catalysed by 2-oxoglutarate dehydrogenase E1 component: IA1_03745. Then: 3-Carboxy-1-hydroxypropyl-ThPP + Enzyme N6-(lipoyl)lysine <=> [Dihydrolipoyllysine-residue succinyltransferase] S-succinyldihydrolipoyllysine + Thiamin diphosphate (R03316, EC 1.2.4.2). Catalysed by 2-oxoglutarate dehydrogenase E1 component: IA1_03745. Alternatively: 2-Oxoglutarate + Enzyme N6-(lipoyl)lysine <=> [Dihydrolipoyllysine-residue succinyltransferase] S-succinyldihydrolipoyllysine + CO2 (R01700, EC 1.2.4.2). Catalysed by 2-oxoglutarate dehydrogenase E1 component: IA1_03745.
5) [Dihydrolipoyllysine-residue succinyltransferase] S-succinyldihydrolipoyllysine => Succinyl-CoA + Enzyme N6-(dihydrolipoyl)lysine. Succinyl-CoA + Enzyme N6-(dihydrolipoyl)lysine <=> CoA + [Dihydrolipoyllysine-residue succinyltransferase] S-succinyldihydrolipoyllysine (R02570, EC 2.3.1.61). Catalysed by 2-oxoglutarate dehydrogenase E2 component (dihydrolipoamide succinyltransferase): IA1_03750.
6) Enzyme N6-(dihydrolipoyl)lysine <=> Enzyme N6-(lipoyl)lysine. Enzyme N6-(dihydrolipoyl)lysine + NAD+ <=> Enzyme N6-(lipoyl)lysine + NADH + H+ (R07618, EC 1.8.1.4). Catalysed by dihydrolipoyl dehydrogenase: IA1_00785.
7) Succinyl-CoA <=> Succinate. ATP + Succinate + CoA <=> ADP + Orthophosphate + Succinyl-CoA (R00405, EC 6.2.1.5). Catalysed by succinyl-CoA synthetase alpha subunit: IA1_03760; succinyl-CoA synthetase beta subunit: sucC (IA1_03755).
8) Succinate <=> Fumarate. Quinone + Succinate <=> Hydroquinone + Fumarate (R02164, EC 1.3.5.1). Catalysed by succinate dehydrogenase flavoprotein subunit: sdhA (IA1_03735); succinate dehydrogenase iron-sulfur subunit: sdhB (IA1_03740); succinate dehydrogenase cytochrome b subunit: sdhC (IA1_03725); succinate dehydrogenase membrane anchor subunit: sdhD (IA1_03730); succinate dehydrogenase flavoprotein subunit: IA1_21170; succinate dehydrogenase iron-sulfur subunit: IA1_21165; succinate dehydrogenase subunit C: IA1_21160; succinate dehydrogenase subunit D: IA1_21155.
9) Fumarate <=> (S)-Malate. (S)-Malate <=> Fumarate + H2O (R01082, EC 4.2.1.2). Catalysed by fumarate hydratase D: IA1_06845; fumarate hydratase, class I: IA1_07255, IA1_20955; fumarate hydratase subunit alpha: IA1_03880; fumarate hydratase subunit beta: IA1_03875; fumarate hydratase, class II: fumC (IA1_07260).
10) (S)-Malate <=> Oxaloacetate. (S)-Malate + NAD+ <=> Oxaloacetate + NADH + H+ (R00342, EC 1.1.1.37). Catalysed by malate dehydrogenase: IA1_16275.

## Reaction sequence 7
1) Pyruvate <=> (S)-2-Acetolactate. (S)-2-Acetolactate + CO2 <=> 2 Pyruvate (R00226, EC 2.2.1.6). Catalysed by acetolactate synthase I/II/III large subunit: IA1_00585, IA1_18455, IA1_18960; acetolactate synthase I/III small subunit: ilvH (IA1_00590), IA1_18450; acetolactate synthase II small subunit: ilvM (IA1_18965).
2) (S)-2-Acetolactate <=> 3-Hydroxy-3-methyl-2-oxobutanoic acid (R05071, EC 1.1.1.86). Catalysed by ketol-acid reductoisomerase: IA1_19000.
3) 3-Hydroxy-3-methyl-2-oxobutanoic acid => (R)-2,3-Dihydroxy-3-methylbutanoate. (R)-2,3-Dihydroxy-3-methylbutanoate + NADP+ <=> 3-Hydroxy-3-methyl-2-oxobutanoic acid + NADPH + H+ (R04440, EC 1.1.1.86). Catalysed by ketol-acid reductoisomerase: IA1_19000.
  Alternative to steps 2-3: (S)-2-Acetolactate => (R)-2,3-Dihydroxy-3-methylbutanoate. (R)-2,3-Dihydroxy-3-methylbutanoate + NADP+ <=> (S)-2-Acetolactate + NADPH + H+ (R04439, EC 1.1.1.86). Catalysed by ketol-acid reductoisomerase: IA1_19000.
4) (R)-2,3-Dihydroxy-3-methylbutanoate <=> 3-Methyl-2-oxobutanoic acid. (R)-2,3-Dihydroxy-3-methylbutanoate <=> 3-Methyl-2-oxobutanoic acid + H2O (R04441, EC 4.2.1.9). Catalysed by dihydroxy-acid dehydratase: IA1_17120, IA1_18975.
5) 3-Methyl-2-oxobutanoic acid <=> L-Valine. L-Valine + 2-Oxoglutarate <=> 3-Methyl-2-oxobutanoic acid + L-Glutamate (R01214, EC 2.6.1.42). Catalysed by branched-chain amino acid aminotransferase: IA1_18970.
6) New starting compound: 2-Oxobutanoate <=> (S)-2-Aceto-2-hydroxybutanoate. Pyruvate + 2-Oxobutanoate <=> (S)-2-Aceto-2-hydroxybutanoate + CO2 (R08648, EC 2.2.1.6). Catalysed by acetolactate synthase I/II/III large subunit: IA1_00585, IA1_18455, IA1_18960; acetolactate synthase I/III small subunit: ilvH, IA1_18450; acetolactate synthase II small subunit: ilvM.
7) (S)-2-Aceto-2-hydroxybutanoate <=> (R)-3-Hydroxy-3-methyl-2-oxopentanoate (R05069, EC 1.1.1.86). Catalysed by ketol-acid reductoisomerase: IA1_19000.
8) (R)-3-Hydroxy-3-methyl-2-oxopentanoate => (R)-2,3-Dihydroxy-3-methylpentanoate. (R)-2,3-Dihydroxy-3-methylpentanoate + NADP+ <=> (R)-3-Hydroxy-3-methyl-2-oxopentanoate + NADPH + H+ (R05068, EC 1.1.1.86). Catalysed by ketol-acid reductoisomerase: IA1_19000.
9) (R)-2,3-Dihydroxy-3-methylpentanoate <=> (S)-3-Methyl-2-oxopentanoic acid. (R)-2,3-Dihydroxy-3-methylpentanoate <=> (S)-3-Methyl-2-oxopentanoic acid + H2O (R05070, EC 4.2.1.9). Catalysed by dihydroxy-acid dehydratase: IA1_17120, IA1_18975.
10) (S)-3-Methyl-2-oxopentanoic acid <=> L-Isoleucine. L-Isoleucine + 2-Oxoglutarate <=> (S)-3-Methyl-2-oxopentanoic acid + L-Glutamate (R02199, EC 2.6.1.42). Catalysed by branched-chain amino acid aminotransferase: IA1_18970.

## Reaction sequence 8
1) L-Glutamate <=> L-Glutamyl-tRNA(Glu). tRNA(Glu) + L-Glutamate + ATP <=> L-Glutamyl-tRNA(Glu) + Diphosphate + AMP (R05578, EC 6.1.1.17). Catalysed by glutamyl-tRNA synthetase: gltX (IA1_12055).
2) L-Glutamyl-tRNA(Glu) <=> (S)-4-Amino-5-oxopentanoate. L-Glutamyl-tRNA(Glu) + NADPH + H+ <=> (S)-4-Amino-5-oxopentanoate + tRNA(Glu) + NADP+ (R04109, EC 1.2.1.70). Catalysed by glutamyl-tRNA reductase: hemA (IA1_08820).
3) (S)-4-Amino-5-oxopentanoate <=> 5-Aminolevulinate. 5-Aminolevulinate <=> (S)-4-Amino-5-oxopentanoate (R02272, EC 5.4.3.8). Catalysed by glutamate-1-semialdehyde 2,1-aminomutase: IA1_01100.
4) 5-Aminolevulinate <=> Porphobilinogen. 2 5-Aminolevulinate <=> Porphobilinogen + 2 H2O (R00036, EC 4.2.1.24). Catalysed by porphobilinogen synthase: IA1_01995.
5) Porphobilinogen <=> Hydroxymethylbilane. 4 Porphobilinogen + H2O <=> Hydroxymethylbilane + 4 Ammonia (R00084, EC 2.5.1.61). Catalysed by hydroxymethylbilane synthase: hemC (IA1_19145).
6) Hydroxymethylbilane <=> Uroporphyrinogen III. Hydroxymethylbilane <=> Uroporphyrinogen III + H2O (R03165, EC 4.2.1.75). Catalysed by uroporphyrinogen-III synthase: hemD (IA1_19140).
7) Uroporphyrinogen III <=> Coproporphyrinogen III. Uroporphyrinogen III <=> Coproporphyrinogen III + 4 CO2 (R03197, EC 4.1.1.37). Catalysed by uroporphyrinogen decarboxylase: hemE (IA1_20265).
8) Coproporphyrinogen III <=> Protoporphyrinogen IX. Coproporphyrinogen III + Oxygen <=> Protoporphyrinogen IX + 2 CO2 + 2 H2O (R03220, EC 1.3.3.3). Catalysed by coproporphyrinogen III oxidase: IA1_12245. Alternatively: Coproporphyrinogen III + 2 S-Adenosyl-L-methionine <=> Protoporphyrinogen IX + 2 CO2 + 2 L-Methionine + 2 5'-Deoxyadenosine (R06895, EC 1.3.98.3). Catalysed by oxygen-independent coproporphyrinogen III oxidase: IA1_19455, IA1_19490.
9) Protoporphyrinogen IX <=> Protoporphyrin. Protoporphyrinogen IX + 3 Quinone <=> Protoporphyrin + 3 Hydroquinone (R09489, EC 1.3.5.3). Catalysed by menaquinone-dependent protoporphyrinogen oxidase: hemG (IA1_19375).
10) Protoporphyrin <=> Heme. Protoporphyrin + Fe2+ <=> Heme + 2 H+ (R00310, EC 4.98.1.1). Catalysed by protoporphyrin/coproporphyrin ferrochelatase: IA1_02590.

## Reaction sequence 9
1) 5-Phospho-alpha-D-ribose 1-diphosphate <=> 1-(5-Phospho-D-ribosyl)-ATP. 1-(5-Phospho-D-ribosyl)-ATP + Diphosphate <=> ATP + 5-Phospho-alpha-D-ribose 1-diphosphate (R01071, EC 2.4.2.17). Catalysed by ATP phosphoribosyltransferase: hisG (IA1_10335).
2) 1-(5-Phospho-D-ribosyl)-ATP <=> Phosphoribosyl-AMP. 1-(5-Phospho-D-ribosyl)-ATP + H2O <=> Phosphoribosyl-AMP + Diphosphate (R04035, EC 3.6.1.31). Catalysed by phosphoribosyl-AMP cyclohydrolase / phosphoribosyl-ATP pyrophosphohydrolase: IA1_10370.
3) Phosphoribosyl-AMP <=> 5-(5-Phospho-D-ribosylaminoformimino)-1-(5-phosphoribosyl)-imidazole-4-carboxamide. Phosphoribosyl-AMP + H2O <=> 5-(5-Phospho-D-ribosylaminoformimino)-1-(5-phosphoribosyl)-imidazole-4-carboxamide (R04037, EC 3.5.4.19). Catalysed by phosphoribosyl-AMP cyclohydrolase / phosphoribosyl-ATP pyrophosphohydrolase: IA1_10370.
4) 5-(5-Phospho-D-ribosylaminoformimino)-1-(5-phosphoribosyl)-imidazole-4-carboxamide <=> N-(5'-Phospho-D-1'-ribulosylformimino)-5-amino-1-(5''-phospho-D-ribosyl)-4-imidazolecarboxamide (R04640, EC 5.3.1.16). Catalysed by phosphoribosylformimino-5-aminoimidazole carboxamide ribotide isomerase: IA1_10360.
5) N-(5'-Phospho-D-1'-ribulosylformimino)-5-amino-1-(5''-phospho-D-ribosyl)-4-imidazolecarboxamide <=> D-erythro-1-(Imidazol-4-yl)glycerol 3-phosphate. N-(5'-Phospho-D-1'-ribulosylformimino)-5-amino-1-(5''-phospho-D-ribosyl)-4-imidazolecarboxamide + L-Glutamine <=> D-erythro-1-(Imidazol-4-yl)glycerol 3-phosphate + 1-(5'-Phosphoribosyl)-5-amino-4-imidazolecarboxamide + L-Glutamate (R04558, EC 4.3.2.10). Catalysed by imidazole glycerol-phosphate synthase subunit HisF: IA1_10365; imidazole glycerol-phosphate synthase subunit HisH: hisH (IA1_10355).
6) D-erythro-1-(Imidazol-4-yl)glycerol 3-phosphate <=> 3-(Imidazol-4-yl)-2-oxopropyl phosphate. D-erythro-1-(Imidazol-4-yl)glycerol 3-phosphate <=> 3-(Imidazol-4-yl)-2-oxopropyl phosphate + H2O (R03457, EC 4.2.1.19). Catalysed by imidazoleglycerol-phosphate dehydratase / histidinol-phosphatase: IA1_10350.
7) 3-(Imidazol-4-yl)-2-oxopropyl phosphate <=> L-Histidinol phosphate. L-Histidinol phosphate + 2-Oxoglutarate <=> 3-(Imidazol-4-yl)-2-oxopropyl phosphate + L-Glutamate (R03243, EC 2.6.1.9). Catalysed by histidinol-phosphate aminotransferase: IA1_10345.
8) L-Histidinol phosphate <=> L-Histidinol. L-Histidinol phosphate + H2O <=> L-Histidinol + Orthophosphate (R03013, EC 3.1.3.15). Catalysed by imidazoleglycerol-phosphate dehydratase / histidinol-phosphatase: IA1_10350.
9) L-Histidinol <=> L-Histidinal. L-Histidinol + NAD+ <=> L-Histidinal + NADH + H+ (R03012, EC 1.1.1.23). Catalysed by histidinol dehydrogenase: hisD (IA1_10340).
10) L-Histidinal <=> L-Histidine. L-Histidinal + H2O + NAD+ <=> L-Histidine + NADH + H+ (R01163, EC 1.1.1.23). Catalysed by histidinol dehydrogenase: hisD.

## Reaction sequence 10
1) UDP-N-acetyl-alpha-D-glucosamine <=> UDP-3-O-(3-hydroxytetradecanoyl)-N-acetylglucosamine. (3R)-3-Hydroxytetradecanoyl-[acyl-carrier protein] + UDP-N-acetyl-alpha-D-glucosamine <=> Acyl-carrier protein + UDP-3-O-(3-hydroxytetradecanoyl)-N-acetylglucosamine (R04567, EC 2.3.1.129). Catalysed by UDP-N-acetylglucosamine acyltransferase: IA1_01230.
2) UDP-3-O-(3-hydroxytetradecanoyl)-N-acetylglucosamine <=> UDP-3-O-(3-hydroxytetradecanoyl)-D-glucosamine. UDP-3-O-(3-hydroxytetradecanoyl)-N-acetylglucosamine + H2O <=> UDP-3-O-(3-hydroxytetradecanoyl)-D-glucosamine + Acetate (R04587, EC 3.5.1.108). Catalysed by UDP-3-O-[3-hydroxymyristoyl] N-acetylglucosamine deacetylase: lpxC (IA1_00675).
3) UDP-3-O-(3-hydroxytetradecanoyl)-D-glucosamine <=> UDP-2,3-bis(3-hydroxytetradecanoyl)glucosamine. UDP-3-O-(3-hydroxytetradecanoyl)-D-glucosamine + (3R)-3-Hydroxytetradecanoyl-[acyl-carrier protein] <=> UDP-2,3-bis(3-hydroxytetradecanoyl)glucosamine + Acyl-carrier protein (R04550, EC 2.3.1.191). Catalysed by UDP-3-O-[3-hydroxymyristoyl] glucosamine N-acyltransferase: lpxD (IA1_01220).
4) UDP-2,3-bis(3-hydroxytetradecanoyl)glucosamine <=> Lipid X. UDP-2,3-bis(3-hydroxytetradecanoyl)glucosamine + H2O <=> UMP + Lipid X (R04549, EC 3.6.1.54). Catalysed by UDP-2,3-diacylglucosamine hydrolase: IA1_02820.
5) UDP-2,3-bis(3-hydroxytetradecanoyl)glucosamine + Lipid X <=> Lipid A disaccharide. UDP-2,3-bis(3-hydroxytetradecanoyl)glucosamine + Lipid X <=> UDP + Lipid A disaccharide (R04606, EC 2.4.1.182). Catalysed by lipid-A-disaccharide synthase: lpxB (IA1_01235).
6) Lipid A disaccharide <=> 2,3,2'3'-Tetrakis(3-hydroxytetradecanoyl)-D-glucosaminyl-1,6-beta-D-glucosamine 1,4'-bisphosphate. ATP + Lipid A disaccharide <=> ADP + 2,3,2'3'-Tetrakis(3-hydroxytetradecanoyl)-D-glucosaminyl-1,6-beta-D-glucosamine 1,4'-bisphosphate (R04657, EC 2.7.1.130). Catalysed by tetraacyldisaccharide 4'-kinase: lpxK (IA1_04795).
7) 2,3,2'3'-Tetrakis(3-hydroxytetradecanoyl)-D-glucosaminyl-1,6-beta-D-glucosamine 1,4'-bisphosphate <=> 3-Deoxy-D-manno-octulosonyl-lipid IV(A). 2,3,2'3'-Tetrakis(3-hydroxytetradecanoyl)-D-glucosaminyl-1,6-beta-D-glucosamine 1,4'-bisphosphate + CMP-3-deoxy-D-manno-octulosonate <=> 3-Deoxy-D-manno-octulosonyl-lipid IV(A) + CMP (R04658, EC 2.4.99.12). Catalysed by 3-deoxy-D-manno-octulosonic-acid transferase: IA1_18105.
8) 3-Deoxy-D-manno-octulosonyl-lipid IV(A) <=> KDO2-lipid IVA. 3-Deoxy-D-manno-octulosonyl-lipid IV(A) + CMP-3-deoxy-D-manno-octulosonate <=> KDO2-lipid IVA + CMP (R05074, EC 2.4.99.13). Catalysed by 3-deoxy-D-manno-octulosonic-acid transferase: IA1_18105.
9) KDO2-lipid IVA <=> Lauroyl-KDO2-lipid IV(A). Dodecanoyl-[acyl-carrier protein] + KDO2-lipid IVA <=> Lauroyl-KDO2-lipid IV(A) + Acyl-carrier protein (R05146, EC 2.3.1.241). Catalysed by Kdo2-lipid IVA lauroyltransferase/acyltransferase: IA1_05690.
10) Lauroyl-KDO2-lipid IV(A) <=> KDO2-lipid A. Tetradecanoyl-[acp] + Lauroyl-KDO2-lipid IV(A) <=> KDO2-lipid A + Acyl-carrier protein (R05075, EC 2.3.1.243). Catalysed by lauroyl-Kdo2-lipid IVA myristoyltransferase: IA1_09395.

## Reaction sequence 11
1) alpha-D-Glucose <=> alpha-D-Glucose 6-phosphate. ATP + alpha-D-Glucose <=> ADP + alpha-D-Glucose 6-phosphate (R01786, EC 2.7.1.2). Catalysed by glucokinase: glk (IA1_11995).
2) alpha-D-Glucose 6-phosphate <=> D-Fructose 6-phosphate. Reaction R13199 (pgi), as in step 9 of reaction sequence 5.
3) D-Fructose 6-phosphate <=> D-Fructose 1,6-bisphosphate. ATP + D-Fructose 6-phosphate <=> ADP + D-Fructose 1,6-bisphosphate (R00756, EC 2.7.1.11). Catalysed by 6-phosphofructokinase 1: IA1_19765; 6-phosphofructokinase 2: IA1_06545.
4) D-Fructose 1,6-bisphosphate <=> Glycerone phosphate + D-Glyceraldehyde 3-phosphate (R01068, EC 4.1.2.13). Catalysed by fructose-bisphosphate aldolase, class II: IA1_14795; fructose-bisphosphate aldolase, class I: IA1_10705.
5) Glycerone phosphate <=> D-Glyceraldehyde 3-phosphate. D-Glyceraldehyde 3-phosphate <=> Glycerone phosphate (R01015, EC 5.3.1.1). Catalysed by triosephosphate isomerase (TIM): IA1_19855.
6) D-Glyceraldehyde 3-phosphate <=> 3-Phospho-D-glyceroyl phosphate. D-Glyceraldehyde 3-phosphate + Orthophosphate + NAD+ <=> 3-Phospho-D-glyceroyl phosphate + NADH + H+ (R01061, EC 1.2.1.12). Catalysed by glyceraldehyde 3-phosphate dehydrogenase (phosphorylating): IA1_06365.
7) 3-Phospho-D-glyceroyl phosphate <=> 3-Phospho-D-glycerate. ATP + 3-Phospho-D-glycerate <=> ADP + 3-Phospho-D-glyceroyl phosphate (R01512, EC 2.7.2.3). Catalysed by phosphoglycerate kinase: IA1_14800.
8) 3-Phospho-D-glycerate <=> 2-Phospho-D-glycerate. 2-Phospho-D-glycerate <=> 3-Phospho-D-glycerate (R01518, EC 5.4.2.11, 5.4.2.12). Catalysed by 2,3-bisphosphoglycerate-dependent phosphoglycerate mutase: gpmA (IA1_03930); 2,3-bisphosphoglycerate-independent phosphoglycerate mutase: IA1_18005; 2,3-bisphosphoglycerate-dependent phosphoglycerate mutase: IA1_22400.
9) 2-Phospho-D-glycerate <=> Phosphoenolpyruvate. 2-Phospho-D-glycerate <=> Phosphoenolpyruvate + H2O (R00658, EC 4.2.1.11). Catalysed by enolase 1/2/3: eno (IA1_14155).
10) Phosphoenolpyruvate <=> Pyruvate. ATP + Pyruvate <=> ADP + Phosphoenolpyruvate (R00200, EC 2.7.1.40). Catalysed by pyruvate kinase: IA1_06795, IA1_09390.

## Reaction sequence 12
1) L-Aspartate <=> 4-Phospho-L-aspartate. ATP + L-Aspartate <=> ADP + 4-Phospho-L-aspartate (R00480, EC 2.7.2.4). Catalysed by aspartate kinase: IA1_20540; bifunctional aspartokinase / homoserine dehydrogenase 1: thrA (IA1_00005); bifunctional aspartokinase / homoserine dehydrogenase 2: metL (IA1_19955).
2) 4-Phospho-L-aspartate <=> L-Aspartate 4-semialdehyde. L-Aspartate 4-semialdehyde + Orthophosphate + NADP+ <=> 4-Phospho-L-aspartate + NADPH + H+ (R02291, EC 1.2.1.11). Catalysed by aspartate-semialdehyde dehydrogenase: IA1_17160.
3) L-Aspartate 4-semialdehyde <=> (2S,4S)-4-Hydroxy-2,3,4,5-tetrahydrodipicolinate. L-Aspartate 4-semialdehyde + Pyruvate <=> (2S,4S)-4-Hydroxy-2,3,4,5-tetrahydrodipicolinate + H2O (R10147, EC 4.3.3.7). Catalysed by 4-hydroxy-tetrahydrodipicolinate synthase: IA1_12430.
4) (2S,4S)-4-Hydroxy-2,3,4,5-tetrahydrodipicolinate <=> 2,3,4,5-Tetrahydrodipicolinate. 2,3,4,5-Tetrahydrodipicolinate + NAD+ + H2O <=> (2S,4S)-4-Hydroxy-2,3,4,5-tetrahydrodipicolinate + NADH + H+ (R04198, EC 1.17.1.8). Catalysed by 4-hydroxy-tetrahydrodipicolinate reductase: IA1_00325. Alternatively: 2,3,4,5-Tetrahydrodipicolinate + NADP+ + H2O <=> (2S,4S)-4-Hydroxy-2,3,4,5-tetrahydrodipicolinate + NADPH + H+ (R04199, EC 1.17.1.8). Catalysed by 4-hydroxy-tetrahydrodipicolinate reductase: IA1_00325.
5) 2,3,4,5-Tetrahydrodipicolinate <=> N-Succinyl-2-L-amino-6-oxoheptanedioate. Succinyl-CoA + 2,3,4,5-Tetrahydrodipicolinate + H2O <=> CoA + N-Succinyl-2-L-amino-6-oxoheptanedioate (R04365, EC 2.3.1.117). Catalysed by 2,3,4,5-tetrahydropyridine-2,6-dicarboxylate N-succinyltransferase: dapD (IA1_01155).
6) N-Succinyl-2-L-amino-6-oxoheptanedioate <=> N-Succinyl-LL-2,6-diaminoheptanedioate. N-Succinyl-LL-2,6-diaminoheptanedioate + 2-Oxoglutarate <=> N-Succinyl-2-L-amino-6-oxoheptanedioate + L-Glutamate (R04475, EC 2.6.1.17). Catalysed by acetylornithine/N-succinyldiaminopimelate aminotransferase: argD (IA1_16820).
7) N-Succinyl-LL-2,6-diaminoheptanedioate <=> LL-2,6-Diaminoheptanedioate. N-Succinyl-LL-2,6-diaminoheptanedioate + H2O <=> Succinate + LL-2,6-Diaminoheptanedioate (R02734, EC 3.5.1.18). Catalysed by succinyl-diaminopimelate desuccinylase: IA1_12400.
8) LL-2,6-Diaminoheptanedioate <=> meso-2,6-Diaminoheptanedioate (R02735, EC 5.1.1.7). Catalysed by diaminopimelate epimerase: dapF (IA1_19175).
9) meso-2,6-Diaminoheptanedioate <=> L-Lysine. meso-2,6-Diaminoheptanedioate <=> L-Lysine + CO2 (R00451, EC 4.1.1.20). Catalysed by diaminopimelate decarboxylase: IA1_14510.

## Reaction sequence 13 (genes listed for only part of it)
1) L-Aspartate <=> 4-Phospho-L-aspartate. Reaction R00480 (IA1_20540, thrA, metL), as in step 1 of reaction sequence 12.
2) 4-Phospho-L-aspartate <=> L-Aspartate 4-semialdehyde. Reaction R02291 (IA1_17160), as in step 2 of reaction sequence 12.
3) L-Aspartate 4-semialdehyde <=> L-Homoserine. L-Homoserine + NAD+ <=> L-Aspartate 4-semialdehyde + NADH + H+ (R01773, EC 1.1.1.3). Catalysed by bifunctional aspartokinase / homoserine dehydrogenase 1: thrA; bifunctional aspartokinase / homoserine dehydrogenase 2: metL. Alternatively: L-Homoserine + NADP+ <=> L-Aspartate 4-semialdehyde + NADPH + H+ (R01775, EC 1.1.1.3). Catalysed by bifunctional aspartokinase / homoserine dehydrogenase 1: thrA; bifunctional aspartokinase / homoserine dehydrogenase 2: metL.
4) L-Homoserine <=> O-Succinyl-L-homoserine. Succinyl-CoA + L-Homoserine <=> CoA + O-Succinyl-L-homoserine (R01777, EC 2.3.1.46). Catalysed by homoserine O-succinyltransferase/O-acetyltransferase: IA1_20340.
5) O-Succinyl-L-homoserine <=> L-Cystathionine. O-Succinyl-L-homoserine + L-Cysteine <=> L-Cystathionine + Succinate (R03260, EC 2.5.1.48). Catalysed by cystathionine gamma-synthase: IA1_19950.
6) From the product of step 3: L-Homoserine <=> O-Phospho-L-homoserine. ATP + L-Homoserine <=> ADP + O-Phospho-L-homoserine (R01771, EC 2.7.1.39). Catalysed by homoserine kinase: IA1_00010.
7) O-Phospho-L-homoserine <=> L-Cystathionine. Reaction R13363. No gene is listed for this step.
8) L-Cystathionine <=> L-Homocysteine. L-Cystathionine + H2O <=> L-Homocysteine + Ammonia + Pyruvate (R01286, EC 4.4.1.13). Catalysed by cysteine-S-conjugate beta-lyase: IA1_15270; cysteine-S-conjugate beta-lyase: IA1_07230, IA1_07705.
9) L-Homocysteine <=> L-Methionine. 5-Methyltetrahydrofolate + L-Homocysteine <=> Tetrahydrofolate + L-Methionine (R00946, EC 2.1.1.13). Catalysed by 5-methyltetrahydrofolate--homocysteine methyltransferase: metH (IA1_20370). Alternatively: 5-Methyltetrahydropteroyltri-L-glutamate + L-Homocysteine <=> Tetrahydropteroyltri-L-glutamate + L-Methionine (R04405, EC 2.1.1.14). Catalysed by 5-methyltetrahydropteroyltriglutamate--homocysteine methyltransferase: IA1_19265.

## Reaction sequence 14
1) Cob(II)yrinate a,c diamide <=> Adenosyl cobyrinate a,c diamide. 2 ATP + 2 Cob(II)yrinate a,c diamide + [Reduced NADPH---hemoprotein reductase] <=> 2 Triphosphate + 2 Adenosyl cobyrinate a,c diamide + [Oxidized NADPH---hemoprotein reductase] (R12184, EC 2.5.1.17). Catalysed by cob(I)alamin adenosyltransferase: IA1_08530.
2) Adenosyl cobyrinate a,c diamide <=> Adenosyl cobyrinate hexaamide. Adenosyl cobyrinate a,c diamide + 4 L-Glutamine + 4 ATP + 4 H2O <=> Adenosyl cobyrinate hexaamide + 4 L-Glutamate + 4 Orthophosphate + 4 ADP (R05225, EC 6.3.5.10). Catalysed by adenosylcobyric acid synthase: IA1_10075.
3) Adenosyl cobyrinate hexaamide <=> Adenosyl cobinamide. ATP + Adenosyl cobyrinate hexaamide + (R)-1-Aminopropan-2-ol <=> ADP + Orthophosphate + Adenosyl cobinamide (R07302, EC 6.3.1.10). Catalysed by adenosylcobinamide-phosphate synthase: IA1_10150.
4) Adenosyl cobinamide <=> Adenosyl cobinamide phosphate. Adenosyl cobinamide + ATP <=> Adenosyl cobinamide phosphate + ADP (R05221, EC 2.7.1.156). Catalysed by adenosylcobinamide kinase / adenosylcobinamide-phosphate guanylyltransferase: cobU (IA1_10070). Alternatively: Adenosyl cobinamide + GTP <=> Adenosyl cobinamide phosphate + GDP (R06558, EC 2.7.1.156). Catalysed by adenosylcobinamide kinase / adenosylcobinamide-phosphate guanylyltransferase: cobU.
  Alternative to steps 3-4: Adenosyl cobyrinate hexaamide <=> Adenosyl cobinamide phosphate. Adenosyl cobyrinate hexaamide + D-1-Aminopropan-2-ol O-phosphate + ATP <=> Adenosyl cobinamide phosphate + ADP + Orthophosphate (R06529, EC 6.3.1.10). Catalysed by adenosylcobinamide-phosphate synthase: IA1_10150.
5) Adenosyl cobinamide phosphate <=> Adenosine-GDP-cobinamide. Adenosyl cobinamide phosphate + GTP <=> Adenosine-GDP-cobinamide + Diphosphate (R05222, EC 2.7.7.62). Catalysed by adenosylcobinamide kinase / adenosylcobinamide-phosphate guanylyltransferase: cobU.
6) New starting compound: Dimethylbenzimidazole <=> N1-(5-Phospho-alpha-D-ribosyl)-5,6-dimethylbenzimidazole. Nicotinate D-ribonucleotide + Dimethylbenzimidazole <=> Nicotinate + N1-(5-Phospho-alpha-D-ribosyl)-5,6-dimethylbenzimidazole + H+ (R04148, EC 2.4.2.21). Catalysed by nicotinate-nucleotide--dimethylbenzimidazole phosphoribosyltransferase: cobT (IA1_10060).
7) N1-(5-Phospho-alpha-D-ribosyl)-5,6-dimethylbenzimidazole <=> alpha-Ribazole. N1-(5-Phospho-alpha-D-ribosyl)-5,6-dimethylbenzimidazole + H2O <=> alpha-Ribazole + Orthophosphate (R04594, EC 3.1.3.73). Catalysed by alpha-ribazole phosphatase: IA1_03370.
8) Adenosine-GDP-cobinamide + alpha-Ribazole <=> Cobamide coenzyme. Cobamide coenzyme + GMP <=> Adenosine-GDP-cobinamide + alpha-Ribazole (R05223, EC 2.7.8.26). Catalysed by adenosylcobinamide-GDP ribazoletransferase: cobS (IA1_10065).

## Reaction sequence 15
1) Malonyl-[acyl-carrier protein] <=> Malonyl-[acp] methyl ester. S-Adenosyl-L-methionine + Malonyl-[acyl-carrier protein] <=> S-Adenosyl-L-homocysteine + Malonyl-[acp] methyl ester (R09543, EC 2.1.1.197). Catalysed by malonyl-CoA O-methyltransferase: IA1_04050.
2) Malonyl-[acp] methyl ester <=> 3-Ketoglutaryl-[acp] methyl ester. Malonyl-[acp] methyl ester + Malonyl-[acyl-carrier protein] <=> 3-Ketoglutaryl-[acp] methyl ester + CO2 + Acyl-carrier protein (R10115, EC 2.3.1.179, 2.3.1.41). Catalysed by 3-oxoacyl-[acyl-carrier-protein] synthase I: IA1_11865; 3-oxoacyl-[acyl-carrier-protein] synthase II: IA1_05900.
3) 3-Ketoglutaryl-[acp] methyl ester <=> 3-Hydroxyglutaryl-[acp] methyl ester. 3-Ketoglutaryl-[acp] methyl ester + NADPH + H+ <=> 3-Hydroxyglutaryl-[acp] methyl ester + NADP+ (R10116, EC 1.1.1.100). Catalysed by 3-oxoacyl-[acyl-carrier protein] reductase: fabG.
4) 3-Hydroxyglutaryl-[acp] methyl ester <=> Enoylglutaryl-[acp] methyl ester. 3-Hydroxyglutaryl-[acp] methyl ester <=> Enoylglutaryl-[acp] methyl ester + H2O (R10117, EC 4.2.1.59). Catalysed by 3-hydroxyacyl-[acyl-carrier-protein] dehydratase: IA1_01225.
5) Enoylglutaryl-[acp] methyl ester <=> Glutaryl-[acp] methyl ester. Enoylglutaryl-[acp] methyl ester + NADPH + H+ <=> Glutaryl-[acp] methyl ester + NADP+ (R10118, EC 1.3.1.10). Catalysed by enoyl-[acyl-carrier protein] reductase I: IA1_08425.
6) Glutaryl-[acp] methyl ester <=> 3-Ketopimeloyl-[acp] methyl ester. Glutaryl-[acp] methyl ester + Malonyl-[acyl-carrier protein] <=> 3-Ketopimeloyl-[acp] methyl ester + CO2 + Acyl-carrier protein (R10119, EC 2.3.1.179, 2.3.1.41). Catalysed by 3-oxoacyl-[acyl-carrier-protein] synthase I: IA1_11865; 3-oxoacyl-[acyl-carrier-protein] synthase II: IA1_05900.
7) 3-Ketopimeloyl-[acp] methyl ester <=> 3-Hydroxypimeloyl-[acp] methyl ester. 3-Ketopimeloyl-[acp] methyl ester + NADPH + H+ <=> 3-Hydroxypimeloyl-[acp] methyl ester + NADP+ (R10120, EC 1.1.1.100). Catalysed by 3-oxoacyl-[acyl-carrier protein] reductase: fabG.
8) 3-Hydroxypimeloyl-[acp] methyl ester <=> Enoylpimeloyl-[acp] methyl ester. 3-Hydroxypimeloyl-[acp] methyl ester <=> Enoylpimeloyl-[acp] methyl ester + H2O (R10121, EC 4.2.1.59). Catalysed by 3-hydroxyacyl-[acyl-carrier-protein] dehydratase: IA1_01225.
9) Enoylpimeloyl-[acp] methyl ester <=> Pimeloyl-[acyl-carrier protein] methyl ester. Enoylpimeloyl-[acp] methyl ester + NADPH + H+ <=> Pimeloyl-[acyl-carrier protein] methyl ester + NADP+ (R10122, EC 1.3.1.10). Catalysed by enoyl-[acyl-carrier protein] reductase I: IA1_08425.
10) Pimeloyl-[acyl-carrier protein] methyl ester <=> Pimeloyl-[acyl-carrier protein]. Pimeloyl-[acyl-carrier protein] methyl ester + H2O <=> Pimeloyl-[acyl-carrier protein] + Methanol (R09725, EC 3.1.1.85). Catalysed by pimeloyl-[acyl-carrier protein] methyl ester esterase: IA1_17020.

This pathway is Metabolic pathways - Salmonella enterica subsp. enterica serovar Thompson.
KEGG pathway sene01100
